even iso-branched-chain fatty acid biosynthesis in Roseicyclus elongatus
Subsystem of Roseibacterium-elongatum (paromita98/RECONSTRUCTION-OF-GENOME-SCALE-METABOLIC-MODEL), a genome-scale metabolic model of Roseicyclus elongatus. It holds 71 reactions and 15 genes.

1. L-Leucine:2-oxoglutarate aminotransferase, EC 2.6.1.42
   2-Oxoglutarate + L-Leucine ⇌ L-Glutamate + 4MOP  (cytosol)
   Genes: NZ_CP004372_1_1203467_1204297
   KEGG R01090; MetaNetX MNXR96229

2. L-Valine:2-oxoglutarate aminotransferase, EC 2.6.1.42
   2-Oxoglutarate + L-Valine ⇌ L-Glutamate + 3-Methyl-2-oxobutanoate  (cytosol)
   Genes: NZ_CP004372_1_1203467_1204297
   KEGG R01214; MetaNetX MNXR96230

3. L-Isoleucine:2-oxoglutarate aminotransferase, EC 2.6.1.42
   2-Oxoglutarate + L-Isoleucine ⇌ L-Glutamate + 3MOP  (cytosol)
   Genes: NZ_CP004372_1_1203467_1204297
   KEGG R02199; MetaNetX MNXR96228

4. (S)-3-methyl-2-oxopentanoate:NAD+ 2-oxidoreductase (CoA-methylbutanoylating), EC 1.2.1.25
   NAD + CoA + 3MOP → CO2 + NADH + 2-Methylbutyryl-CoA  (cytosol)
   Genes: NZ_CP004372_1_2116020_2115061 or NZ_CP004372_1_2373350_2372394 or NZ_CP004372_1_3539728_3538763
   MetaNetX MNXR102174

5. 3-methyl-2-oxobutanoate:NAD+ oxidoreductase (CoA-mehtylpropanoylating), EC 1.2.1.25
   NAD + CoA + 3-Methyl-2-oxobutanoate → CO2 + NADH + Isobutyryl-CoA  (cytosol)
   Genes: NZ_CP004372_1_2116020_2115061 or NZ_CP004372_1_2373350_2372394 or NZ_CP004372_1_3539728_3538763
   KEGG R01210; MetaNetX MNXR102173

6. 4-methyl-2-oxopentanoate:NAD+ oxidoreductase (CoA-mehtylpropanoylating), EC 1.2.1.25
   NAD + CoA + 4MOP → CO2 + NADH + Isovaleryl-CoA  (cytosol)
   Genes: NZ_CP004372_1_2116020_2115061 or NZ_CP004372_1_2373350_2372394 or NZ_CP004372_1_3539728_3538763
   KEGG R01651; MetaNetX MNXR102172

7. Dodecanoyl-[acyl-carrier protein]:malonyl-CoA C-acyltransferase(decarboxylating, oxoacyl- and enoyl-reducing), EC 1.3.1.9
   H+ + NADH + (2E)-Dodecenoyl-[acp] → NAD + Dodecanoyl-ACP  (cytosol)
   Genes: NZ_CP004372_1_2339154_2339912 or NZ_CP004372_1_2574531_2573767 or NZ_CP004372_1_564918_566282 or NZ_CP004372_1_686405_685023
   KEGG R04724; MetaNetX MNXR109080

8. dodecanoyl-[acyl-carrier-protein]:malonyl-[acyl-carrier-protein] C-acyltransferase (decarboxylating), EC 2.3.1.179, 2.3.1.41
   H+ + Dodecanoyl-ACP + Malonyl-acyl-carrierprotein- → CO2 + 3-oxotetradecanoyl-acp + ACP  (cytosol)
   Genes: NZ_CP004372_1_2315392_2316636 or NZ_CP004372_1_2337921_2339135 or NZ_CP004372_1_2444544_2443573 or NZ_CP004372_1_2865011_2863818 or NZ_CP004372_1_564918_566282 or NZ_CP004372_1_686405_685023
   KEGG R04726; MetaNetX MNXR109082

9. (3R)-3-Hydroxytetradecanoyl-[acyl-carrier-protein]:NADP+ oxidoreductase, EC 1.1.1.100
   NADP + HMA ⇌ H+ + NADPH + 3-oxotetradecanoyl-acp  (cytosol)
   Genes: NZ_CP004372_1_2314027_2314761 or NZ_CP004372_1_564918_566282 or NZ_CP004372_1_686405_685023
   KEGG R04566; MetaNetX MNXR94944

10. Dodecanoyl-[acyl-carrier-protein] hydrolase, EC 3.1.2.21
   H2O + Dodecanoyl-ACP → H+ + ACP + ddca  (cytosol)
   Genes: NZ_CP004372_1_597142_594761 or NZ_CP004372_1_613768_611693
   KEGG R04014; MetaNetX MNXR108591

11. (3R)-3-Hydroxybutanoyl-[acyl-carrier-protein] hydro-lyase, EC 4.2.1.59, 4.2.1.58, 4.2.1.60, 4.2.1.61
   (R)-3-Hydroxybutanoyl-[acyl-carrier protein] → H2O + But-2-enoyl-[acyl-carrier protein]  (cytosol)
   KEGG R04428; MetaNetX MNXR94886

12. Butyryl-[acyl-carrier protein]:malonyl-CoA C-acyltransferase(decarboxylating, oxoacyl- and enoyl-reducing), EC 1.3.1.9
   H+ + NADH + But-2-enoyl-[acyl-carrier protein] → NAD + Butyryl-ACP  (cytosol)
   Genes: NZ_CP004372_1_2339154_2339912 or NZ_CP004372_1_2574531_2573767 or NZ_CP004372_1_564918_566282 or NZ_CP004372_1_686405_685023
   KEGG R04429; MetaNetX MNXR108883

13. butyryl-[acyl-carrier protein]:malonyl-[acyl-carrier-protein] C-acyltransferase (decarboxylating), EC 2.3.1.179, 2.3.1.41
   H+ + Butyryl-ACP + Malonyl-acyl-carrierprotein- → CO2 + 3-Oxohexanoyl-[acp] + ACP  (cytosol)
   Genes: NZ_CP004372_1_2315392_2316636 or NZ_CP004372_1_2337921_2339135 or NZ_CP004372_1_2444544_2443573 or NZ_CP004372_1_2865011_2863818 or NZ_CP004372_1_564918_566282 or NZ_CP004372_1_686405_685023
   KEGG R04952; MetaNetX MNXR109245

14. (3R)-3-Hydroxyhexanoyl-[acyl-carrier-protein]:NADP+ oxidoreductase, EC 1.1.1.100
   NADP + D-3-Hydroxyhexanoyl-[acp] ⇌ H+ + NADPH + 3-Oxohexanoyl-[acp]  (cytosol)
   Genes: NZ_CP004372_1_2314027_2314761 or NZ_CP004372_1_564918_566282 or NZ_CP004372_1_686405_685023
   KEGG R04953; MetaNetX MNXR94952

15. Butyryl-[acyl-carrier protein]:malonyl-CoA C-acyltransferase(decarboxylating, oxoacyl- and enoyl-reducing and thioester-hydrolysing), EC 1.3.1.39, 1.3.1.10
   H+ + NADPH + But-2-enoyl-[acyl-carrier protein] → NADP + Butyryl-ACP  (cytosol)
   Genes: NZ_CP004372_1_2574531_2573767
   KEGG R04430; MetaNetX MNXR108884

16. 3-hydroxyacyl-[acyl-carrier-protein] dehydratase (n-C4:0), EC 4.2.1.59, 4.2.1.58, 4.2.1.60, 4.2.1.61
   (R)-3-Hydroxyacyl-[acyl-carrier protein] ⇌ H2O + But-2-enoyl-[acyl-carrier protein]  (cytosol)

17. (3R)-3-Hydroxybutanoyl-[acyl-carrier-protein] hydro-lyase, EC 2.3.1.86
   D-3-Hydroxyhexanoyl-[acp] ⇌ H2O + (2E)-Hexenoyl-[acp]  (cytosol)
   Genes: NZ_CP004372_1_564918_566282 or NZ_CP004372_1_686405_685023
   KEGG R04954; MetaNetX MNXR94887

18. Hexanoyl-[acyl-carrier protein]:malonyl-CoA C-acyltransferase(decarboxylating, oxoacyl- and enoyl-reducing), EC 1.3.1.9
   H+ + NADH + (2E)-Hexenoyl-[acp] → NAD + Hexanoyl-ACP  (cytosol)
   Genes: NZ_CP004372_1_2339154_2339912 or NZ_CP004372_1_2574531_2573767 or NZ_CP004372_1_564918_566282 or NZ_CP004372_1_686405_685023
   KEGG R04955; MetaNetX MNXR109246

19. hexanoyl-[acyl-carrier protein]:malonyl-[acyl-carrier-protein] C-acyltransferase (decarboxylating), EC 2.3.1.179, 2.3.1.41
   H+ + Hexanoyl-ACP + Malonyl-acyl-carrierprotein- → CO2 + 3-oxooctanoyl-acp + ACP  (cytosol)
   Genes: NZ_CP004372_1_2315392_2316636 or NZ_CP004372_1_2337921_2339135 or NZ_CP004372_1_2444544_2443573 or NZ_CP004372_1_2865011_2863818 or NZ_CP004372_1_564918_566282 or NZ_CP004372_1_686405_685023
   KEGG R04957; MetaNetX MNXR109248

20. (3R)-3-Hydroxyoctanoyl-[acyl-carrier-protein]:NADP+ oxidoreductase, EC 1.1.1.100
   NADP + (R)-3-Hydroxyoctanoyl-[acyl-carrier protein] ⇌ H+ + NADPH + 3-oxooctanoyl-acp  (cytosol)
   Genes: NZ_CP004372_1_2314027_2314761 or NZ_CP004372_1_564918_566282 or NZ_CP004372_1_686405_685023
   KEGG R04536; MetaNetX MNXR94953

21. Hexanoyl-[acyl-carrier protein]:oxoacyl- and enoyl-reducing and thioester-hydrolysing), EC 2.3.1.86, 2.3.1.85
   H+ + NADPH + (2E)-Hexenoyl-[acp] → NADP + Hexanoyl-ACP  (cytosol)
   Genes: NZ_CP004372_1_2574531_2573767 or NZ_CP004372_1_564918_566282 or NZ_CP004372_1_686405_685023
   KEGG R04956; MetaNetX MNXR109247

22. (3R)-3-Hydroxypalmitoyl-[acyl-carrier-protein] hydro-lyase, EC 2.3.1.86
   R-3-hydroxypalmitoyl-acyl-carrierprotein- ⇌ H2O + (2E)-Hexadecenoyl-[acp]  (cytosol)
   Genes: NZ_CP004372_1_564918_566282 or NZ_CP004372_1_686405_685023
   KEGG R04544; MetaNetX MNXR94881

23. Hexadecanoyl-[acyl-carrier protein]:malonyl-CoA C-acyltransferase(decarboxylating, oxoacyl- and enoyl-reducing), EC 1.3.1.9
   H+ + NADH + (2E)-Hexadecenoyl-[acp] → NAD + hexadecanoyl-acp  (cytosol)
   Genes: NZ_CP004372_1_2339154_2339912 or NZ_CP004372_1_2574531_2573767 or NZ_CP004372_1_564918_566282 or NZ_CP004372_1_686405_685023
   KEGG R04969; MetaNetX MNXR109258

24. Hexadecanoyl-[acyl-carrier protein:malonyl-CoA C-acyltransferase(decarboxylating, oxoacyl- and enoyl-reducing and thioester-hydrolysing), EC 2.3.1.86, 2.3.1.85
   H+ + NADPH + (2E)-Hexadecenoyl-[acp] → NADP + hexadecanoyl-acp  (cytosol)
   Genes: NZ_CP004372_1_2574531_2573767 or NZ_CP004372_1_564918_566282 or NZ_CP004372_1_686405_685023
   KEGG R04970; MetaNetX MNXR109259

25. trans hexadecenoyl-[acp] reductase, EC 1.3.1.9
   H+ + NADH + (2E)-Hexadecenoyl-[acp] → NAD + Palmitoyl-ACP  (cytosol)
   Genes: NZ_CP004372_1_2339154_2339912 or NZ_CP004372_1_2574531_2573767

26. trans hexadecenoyl-[acp] reductase (NADPH, B-specific), EC 1.3.1.10, 1.3.1.104, 1.3.1.39
   H+ + NADPH + (2E)-Hexadecenoyl-[acp] ⇌ NADP + Palmitoyl-ACP  (cytosol)
   Genes: NZ_CP004372_1_2574531_2573767

27. (3R)-3-Hydroxybutanoyl-[acyl-carrier-protein] hydro-lyase, EC 2.3.1.86
   (R)-3-Hydroxyoctanoyl-[acyl-carrier protein] → H2O + (2E)-Octenoyl-[acp]  (cytosol)
   Genes: NZ_CP004372_1_564918_566282 or NZ_CP004372_1_686405_685023
   KEGG R04537; MetaNetX MNXR94888

28. Octanoyl-[acyl-carrier protein]:malonyl-CoA C-acyltransferase(decarboxylating, oxoacyl- and enoyl-reducing), EC 1.3.1.9
   H+ + NADH + (2E)-Octenoyl-[acp] → NAD + Octanoyl-ACP  (cytosol)
   Genes: NZ_CP004372_1_2339154_2339912 or NZ_CP004372_1_2574531_2573767 or NZ_CP004372_1_564918_566282 or NZ_CP004372_1_686405_685023
   KEGG R04958; MetaNetX MNXR109249

29. Octanoyl-[acyl-carrier protein]:malonyl-[acyl-carrier-protein] C-acyltransferase (decarboxylating), EC 2.3.1.179, 2.3.1.41
   H+ + Octanoyl-ACP + Malonyl-acyl-carrierprotein- → CO2 + 3-oxodecanoyl-acp + ACP  (cytosol)
   Genes: NZ_CP004372_1_2315392_2316636 or NZ_CP004372_1_2337921_2339135 or NZ_CP004372_1_2444544_2443573 or NZ_CP004372_1_2865011_2863818 or NZ_CP004372_1_564918_566282 or NZ_CP004372_1_686405_685023
   KEGG R04960; MetaNetX MNXR109251

30. (3R)-3-Hydroxydecanoyl-[acyl-carrier-protein]:NADP+ oxidoreductase, EC 1.1.1.100
   H+ + NADPH + 3-oxodecanoyl-acp → NADP + (R)-3-Hydroxydecanoyl-[acyl-carrier protein]  (cytosol)
   Genes: NZ_CP004372_1_2314027_2314761 or NZ_CP004372_1_564918_566282 or NZ_CP004372_1_686405_685023
   KEGG R04534; MetaNetX MNXR94941

31. (3R)-3-Hydroxybutanoyl-[acyl-carrier-protein] hydro-lyase, EC 2.3.1.86
   (R)-3-Hydroxydecanoyl-[acyl-carrier protein] ⇌ H2O + (2E)-Decenoyl-[acp]  (cytosol)
   Genes: NZ_CP004372_1_564918_566282 or NZ_CP004372_1_686405_685023
   KEGG R04535; MetaNetX MNXR94876

32. Decanoyl-[acyl-carrier protein]:malonyl-CoA C-acyltransferase(decarboxylating, oxoacyl- and enoyl-reducing), EC 1.3.1.9
   H+ + NADH + (2E)-Decenoyl-[acp] → NAD + Decanoyl-ACP  (cytosol)
   Genes: NZ_CP004372_1_2339154_2339912 or NZ_CP004372_1_2574531_2573767 or NZ_CP004372_1_564918_566282 or NZ_CP004372_1_686405_685023
   KEGG R04961; MetaNetX MNXR109252

33. Decanoyl-[acyl-carrier protein]:malonyl-[acyl-carrier-protein] C-acyltransferase (decarboxylating), EC 2.3.1.179, 2.3.1.41
   H+ + Decanoyl-ACP + Malonyl-acyl-carrierprotein- → CO2 + 3-oxododecanoyl-acp + ACP  (cytosol)
   Genes: NZ_CP004372_1_2315392_2316636 or NZ_CP004372_1_2337921_2339135 or NZ_CP004372_1_2444544_2443573 or NZ_CP004372_1_2865011_2863818 or NZ_CP004372_1_564918_566282 or NZ_CP004372_1_686405_685023
   KEGG R04963; MetaNetX MNXR109254

34. (3R)-3-Hydroxydodecanoyl-[acyl-carrier-protein]:NADP+ oxidoreductase, EC 1.1.1.100
   NADP + D-3-Hydroxydodecanoyl-[acp] ⇌ H+ + NADPH + 3-oxododecanoyl-acp  (cytosol)
   Genes: NZ_CP004372_1_2314027_2314761 or NZ_CP004372_1_564918_566282 or NZ_CP004372_1_686405_685023
   KEGG R04964; MetaNetX MNXR94942

35. fatty-acyl-ACP hydrolase, EC 3.1.2.14
   H2O + Decanoyl-ACP → H+ + ACP + Decanoate  (cytosol)
   KEGG R08158; MetaNetX MNXR111735

36. Decanoyl-[acyl-carrier protein]:malonyl-CoA C-acyltransferase(decarboxylating, oxoacyl- and enoyl-reducing and thioester-hydrolysing), EC 2.3.1.86, 2.3.1.85
   H+ + NADPH + (2E)-Decenoyl-[acp] → NADP + Decanoyl-ACP  (cytosol)
   Genes: NZ_CP004372_1_2574531_2573767 or NZ_CP004372_1_564918_566282 or NZ_CP004372_1_686405_685023
   KEGG R04962; MetaNetX MNXR109253

37. fatty-acyl-ACP hydrolase, EC 3.1.2.14
   H2O + Octanoyl-ACP → H+ + ACP + octanoate  (cytosol)
   KEGG R08157; MetaNetX MNXR111734

38. Octanoyl-[acyl-carrier protein]:malonyl-CoA C-acyltransferase(decarboxylating, oxoacyl- and enoyl-reducing and thioester-hydrolysing), EC 2.3.1.86, 2.3.1.85
   H+ + NADPH + (2E)-Octenoyl-[acp] → NADP + Octanoyl-ACP  (cytosol)
   Genes: NZ_CP004372_1_2574531_2573767 or NZ_CP004372_1_564918_566282 or NZ_CP004372_1_686405_685023
   KEGG R04959; MetaNetX MNXR109250

39. (3R)-3-Hydroxypalmitoyl-[acyl-carrier-protein] hydro-lyase, EC 2.3.1.86
   HMA ⇌ H2O + (2E)-Tetradecenoyl-[acp]  (cytosol)
   Genes: NZ_CP004372_1_564918_566282 or NZ_CP004372_1_686405_685023
   KEGG R04568; MetaNetX MNXR94879

40. Tetradecanoyl-[acyl-carrier protein]:malonyl-CoA C-acyltransferase(decarboxylating, oxoacyl- and enoyl-reducing), EC 1.3.1.9
   H+ + NADH + (2E)-Tetradecenoyl-[acp] → NAD + Myristoyl-ACP  (cytosol)
   Genes: NZ_CP004372_1_2339154_2339912 or NZ_CP004372_1_2574531_2573767 or NZ_CP004372_1_564918_566282 or NZ_CP004372_1_686405_685023
   KEGG R04966; MetaNetX MNXR109255

41. Tetradecanoyl-[acyl-carrier protein]:malonyl-[acyl-carrier-protein] C-acyltransferase (decarboxylating), EC 2.3.1.179, 2.3.1.41
   H+ + Myristoyl-ACP + Malonyl-acyl-carrierprotein- → CO2 + 3-oxohexadecanoyl-acp + ACP  (cytosol)
   Genes: NZ_CP004372_1_2315392_2316636 or NZ_CP004372_1_2337921_2339135 or NZ_CP004372_1_2444544_2443573 or NZ_CP004372_1_2865011_2863818 or NZ_CP004372_1_564918_566282 or NZ_CP004372_1_686405_685023
   KEGG R04968; MetaNetX MNXR109257

42. (3R)-3-Hydroxypalmitoyl-[acyl-carrier-protein]:NADP+ oxidoreductase, EC 1.1.1.100
   NADP + R-3-hydroxypalmitoyl-acyl-carrierprotein- ⇌ H+ + NADPH + 3-oxohexadecanoyl-acp  (cytosol)
   Genes: NZ_CP004372_1_2314027_2314761 or NZ_CP004372_1_564918_566282 or NZ_CP004372_1_686405_685023
   KEGG R04543; MetaNetX MNXR94946

43. fatty-acyl-ACP hydrolase, EC 3.1.2.14
   H2O + Myristoyl-ACP → H+ + ACP + Myristic acid  (cytosol)
   KEGG R08159; MetaNetX MNXR111736

44. Tetradecanoyl-[acyl-carrier protein]:malonyl-CoA C-acyltransferase(decarboxylating, oxoacyl- and enoyl-reducing and thioester-hydrolysing), EC 2.3.1.86, 2.3.1.85
   H+ + NADPH + (2E)-Tetradecenoyl-[acp] → NADP + Myristoyl-ACP  (cytosol)
   Genes: NZ_CP004372_1_2574531_2573767 or NZ_CP004372_1_564918_566282 or NZ_CP004372_1_686405_685023
   KEGG R04967; MetaNetX MNXR109256

45. (3R)-3-Hydroxybutanoyl-[acyl-carrier protein]:NADP+ oxidoreductase, EC 1.1.1.100
   NADP + (R)-3-Hydroxybutanoyl-[acyl-carrier protein] ⇌ H+ + NADPH + Acetoacetyl-ACP  (cytosol)
   Genes: NZ_CP004372_1_2314027_2314761 or NZ_CP004372_1_564918_566282 or NZ_CP004372_1_686405_685023
   KEGG R04533; MetaNetX MNXR94951

46. Acyl-[acyl-carrier-protein]:malonyl-[acyl-carrier-protein] C-acyltransferase (decarboxylating), EC 2.3.1.179, 2.3.1.41
   H+ + Malonyl-acyl-carrierprotein- + Acetyl-ACP → CO2 + Acetoacetyl-ACP + ACP  (cytosol)
   Genes: NZ_CP004372_1_2315392_2316636 or NZ_CP004372_1_2337921_2339135 or NZ_CP004372_1_2444544_2443573 or NZ_CP004372_1_2865011_2863818 or NZ_CP004372_1_564918_566282 or NZ_CP004372_1_686405_685023
   KEGG R04355; MetaNetX MNXR100912

47. Dodecanoyl-[acyl-carrier protein]: malonyl-CoA C-acyltransferase(decarboxylating, oxoacyl- and enoyl-reducing and thioester-hydrolysing), EC 2.3.1.86, 2.3.1.85
   H+ + NADPH + (2E)-Dodecenoyl-[acp] → NADP + Dodecanoyl-ACP  (cytosol)
   Genes: NZ_CP004372_1_2574531_2573767 or NZ_CP004372_1_564918_566282 or NZ_CP004372_1_686405_685023
   KEGG R04725; MetaNetX MNXR109081

48. acyl-[acyl-carrier-protein]:NAD+ oxidoreductase, EC 1.3.1.9
   H+ + NADH + trans-2,3-Dehydroacyl-[acyl-carrier protein] → NAD + Acyl-[acyl-carrier protein]  (cytosol)
   Genes: NZ_CP004372_1_2339154_2339912 or NZ_CP004372_1_2574531_2573767
   KEGG R01403; MetaNetX MNXR106970

49. Acyl-[acyl-carrier protein]:NADP+ oxidoreductase (A-specific), EC 1.3.1.10, 1.3.1.104, 1.3.1.39
   H+ + NADPH + trans-2,3-Dehydroacyl-[acyl-carrier protein] → NADP + Acyl-[acyl-carrier protein]  (cytosol)
   Genes: NZ_CP004372_1_2574531_2573767
   KEGG R01404; MetaNetX MNXR106971

50. (3R)-3-Hydroxypalmitoyl-[acyl-carrier protein] hydro-lyase, EC 4.2.1.59, 4.2.1.58, 4.2.1.60, 4.2.1.61
   R-3-hydroxypalmitoyl-acyl-carrierprotein- ⇌ H2O + 2-Hexadecenoyl-[acyl-carrier protein]  (cytosol)

51. rxn07579, EC 1.3.1.9
   H+ + NADH + (2E)-Octadecenoyl-[acp] → NAD + Stearoyl-[acyl-carrier protein]  (cytosol)
   Genes: NZ_CP004372_1_2339154_2339912 or NZ_CP004372_1_2574531_2573767
   KEGG R07765; MetaNetX MNXR111353

52. RXN-9548, EC 3.1.2.14
   H2O + Stearoyl-[acyl-carrier protein] → H+ + ACP + ocdca  (cytosol)

53. 3-oxoacyl-[acyl-carrier-protein] reductase (n-C12:1), EC 1.1.1.100
   H+ + NADPH + 3-oxo-cis-dodec-5-enoyl-[acyl-carrier protein] ⇌ NADP + (R)-3-hydroxy-cis-dodec-5-enoyl-[acyl-carrier protein]  (cytosol)
   Genes: NZ_CP004372_1_2314027_2314761

54. 3-hydroxyacyl-[acyl-carrier-protein] dehydratase (n-C12:1), EC 4.2.1.59, 4.2.1.58, 4.2.1.60, 4.2.1.61
   (R)-3-hydroxy-cis-dodec-5-enoyl-[acyl-carrier protein] → H2O + trans-3-cis-5-dodecenoyl-[acyl-carrier protein]  (cytosol)

55. enoyl-[acyl-carrier-protein] reductase (NADH) (n-C12:1), EC 1.3.1.9
   H+ + NADH + trans-3-cis-5-dodecenoyl-[acyl-carrier protein] ⇌ NAD + cis-dodec-5-enoyl-[acyl-carrier protein]  (cytosol)
   Genes: NZ_CP004372_1_2339154_2339912 or NZ_CP004372_1_2574531_2573767

56. enoyl-[acyl-carrier-protein] reductase (NADPH) (n-C12:1), EC 1.3.1.39, 1.3.1.10
   H+ + NADPH + trans-3-cis-5-dodecenoyl-[acyl-carrier protein] ⇌ NADP + cis-dodec-5-enoyl-[acyl-carrier protein]  (cytosol)
   Genes: NZ_CP004372_1_2574531_2573767

57. 3-oxoacyl-[acyl-carrier-protein] reductase (n-C14:1), EC 1.1.1.100
   H+ + NADPH + 3-oxo-cis-myristol-7-eoyl-[acyl-carrier protein] ⇌ NADP + (R)-3-hydroxy-cis-myristol-7-eoyl-[acyl-carrier protein]  (cytosol)
   Genes: NZ_CP004372_1_2314027_2314761

58. 3-hydroxyacyl-[acyl-carrier-protein] dehydratase (n-C14:1), EC 4.2.1.59, 4.2.1.58, 4.2.1.60, 4.2.1.61
   (R)-3-hydroxy-cis-myristol-7-eoyl-[acyl-carrier protein] → H2O + trans-3-cis-7-myristoleoyl-[acyl-carrier protein]  (cytosol)

59. enoyl-[acyl-carrier-protein] reductase (NADH) (n-C14:1), EC 1.3.1.9
   H+ + NADH + trans-3-cis-7-myristoleoyl-[acyl-carrier protein] ⇌ NAD + Tetradecenoyl-ACP  (cytosol)
   Genes: NZ_CP004372_1_2339154_2339912 or NZ_CP004372_1_2574531_2573767

60. enoyl-[acyl-carrier-protein] reductase (NADPH) (n-C14:1), EC 1.3.1.39, 1.3.1.10
   H+ + NADPH + trans-3-cis-7-myristoleoyl-[acyl-carrier protein] ⇌ NADP + Tetradecenoyl-ACP  (cytosol)
   Genes: NZ_CP004372_1_2574531_2573767

61. 3-oxoacyl-[acyl-carrier-protein] reductase (n-C16:1), EC 1.1.1.100
   H+ + NADPH + 3-oxo-cis-palm-9-eoyl-[acyl-carrier protein] ⇌ NADP + (R)-3-hydroxy-cis-palm-9-eoyl-[acyl-carrier protein]  (cytosol)
   Genes: NZ_CP004372_1_2314027_2314761

62. 3-hydroxyacyl-[acyl-carrier-protein] dehydratase (n-C16:1), EC 4.2.1.59, 4.2.1.58, 4.2.1.60, 4.2.1.61
   (R)-3-hydroxy-cis-palm-9-eoyl-[acyl-carrier protein] → H2O + trans-3-cis-9-palmitoleoyl-[acyl-carrier protein]  (cytosol)

63. enoyl-[acyl-carrier-protein] reductase (NADH) (n-C16:1), EC 1.3.1.9
   H+ + NADH + trans-3-cis-9-palmitoleoyl-[acyl-carrier protein] ⇌ NAD + Hexadecenoyl-ACP  (cytosol)
   Genes: NZ_CP004372_1_2339154_2339912 or NZ_CP004372_1_2574531_2573767

64. enoyl-[acyl-carrier-protein] reductase (NADPH) (n-C16:1), EC 1.3.1.39, 1.3.1.10
   H+ + NADPH + trans-3-cis-9-palmitoleoyl-[acyl-carrier protein] ⇌ NADP + Hexadecenoyl-ACP  (cytosol)
   Genes: NZ_CP004372_1_2574531_2573767

65. 3-oxoacyl-[acyl-carrier-protein] reductase (n-C18:0), EC 1.1.1.100
   H+ + NADPH + 3-Oxooctadecanoyl-[acyl-carrier protein] ⇌ NADP + R-3-Hydroxyoctadecanoyl-acyl-carrierprotein-  (cytosol)
   Genes: NZ_CP004372_1_2314027_2314761

66. 3-hydroxyacyl-[acyl-carrier-protein] dehydratase (n-C18:0), EC 4.2.1.59, 4.2.1.58, 4.2.1.60, 4.2.1.61
   R-3-Hydroxyoctadecanoyl-acyl-carrierprotein- → H2O + trans-octadec-2-enoyl-[acyl-carrier protein]  (cytosol)
   KEGG R07764; MetaNetX MNXR94883

67. 3-oxoacyl-[acyl-carrier-protein] reductase (n-C18:1), EC 1.1.1.100
   H+ + NADPH + 3-oxo-cis-vacc-11-enoyl-[acyl-carrier protein] ⇌ NADP + (R)-3-hydroxy-cis-vacc-11-enoyl-[acyl-carrier protein]  (cytosol)
   Genes: NZ_CP004372_1_2314027_2314761

68. 3-hydroxyacyl-[acyl-carrier-protein] dehydratase (n-C18:1), EC 4.2.1.59, 4.2.1.58, 4.2.1.60, 4.2.1.61
   (R)-3-hydroxy-cis-vacc-11-enoyl-[acyl-carrier protein] → H2O + trans-3-cis-11-vacceoyl-[acyl-carrier protein]  (cytosol)

69. enoyl-[acyl-carrier-protein] reductase (NADH) (n-C18:1), EC 1.3.1.9
   H+ + NADH + trans-3-cis-11-vacceoyl-[acyl-carrier protein] ⇌ NAD + Octadecenoyl-ACP  (cytosol)
   Genes: NZ_CP004372_1_2339154_2339912 or NZ_CP004372_1_2574531_2573767

70. enoyl-[acyl-carrier-protein] reductase (NADPH) (n-C18:1), EC 1.3.1.39, 1.3.1.10
   H+ + NADPH + trans-3-cis-11-vacceoyl-[acyl-carrier protein] ⇌ NADP + Octadecenoyl-ACP  (cytosol)
   Genes: NZ_CP004372_1_2574531_2573767

71. fatty-acyl-ACP hydrolase, EC 3.1.2.14
   H2O + Octadecanoyl-ACP → H+ + ACP + ocdca  (cytosol)